Biosynthesis of secondary metabolites - Flagellimonas lutaonensis (part 2 of 2)
KEGG pathway mlt01110
Organism: Flagellimonas lutaonensis (Prokaryotes > Bacteria > Bacteroidota > Flagellimonas)
The steps and any description are KEGG's general ones. This genome's genes are matched to them by orthology.

## Further reactions
L-Serine <=> O-Acetyl-L-serine. L-Serine + Acetyl-CoA <=> O-Acetyl-L-serine + CoA (R00586, EC 2.3.1.30). Catalysed by serine O-acetyltransferase: VC82_2767.
Canthaxanthin <=> Phoenicoxanthin. Canthaxanthin + 2 Reduced ferredoxin + H+ + Oxygen <=> Phoenicoxanthin + 2 Oxidized ferredoxin + H2O (R07568, EC 1.14.15.24). Catalysed by beta-carotene 3-hydroxylase: VC82_2329.
Phoenicoxanthin <=> Astaxanthin. Phoenicoxanthin + 2 Reduced ferredoxin + H+ + Oxygen <=> Astaxanthin + 2 Oxidized ferredoxin + H2O (R07572, EC 1.14.15.24). Catalysed by beta-carotene 3-hydroxylase: VC82_2329.
L-Arogenate <=> L-Phenylalanine. L-Arogenate <=> L-Phenylalanine + H2O + CO2 (R00691, EC 4.2.1.51). Catalysed by prephenate dehydratase: VC82_2069.
L-Histidine => Hercynine. L-Histidine + 3 S-Adenosyl-L-methionine + H+ <=> Hercynine + 3 S-Adenosyl-L-homocysteine (R01169, EC 2.1.1.44). Catalysed by L-histidine Nalpha-methyltransferase: VC82_2021.
trans,trans-Farnesyl diphosphate <=> di-trans,poly-cis-Undecaprenyl diphosphate. trans,trans-Farnesyl diphosphate + 8 Isopentenyl diphosphate <=> di-trans,poly-cis-Undecaprenyl diphosphate + 8 Diphosphate (R06447, EC 2.5.1.31). Catalysed by undecaprenyl diphosphate synthase: VC82_2011.
trans,trans-Farnesyl diphosphate <=> all-trans-Octaprenyl diphosphate. trans,trans-Farnesyl diphosphate + 5 Isopentenyl diphosphate <=> all-trans-Octaprenyl diphosphate + 5 Diphosphate (R09248, EC 2.5.1.90). Catalysed by octaprenyl-diphosphate synthase: VC82_2084.
S-Farnesyl protein <=> Protein C-terminal S-farnesyl-L-cysteine. S-Farnesyl protein + H2O <=> Protein C-terminal S-farnesyl-L-cysteine + Peptide (R09845, EC 3.4.24.84). Catalysed by STE24 endopeptidase: VC82_276.
Acyl-carrier protein + Malonyl-CoA <=> Malonyl-[acyl-carrier protein]. Malonyl-CoA + Acyl-carrier protein <=> CoA + Malonyl-[acyl-carrier protein] (R01626, EC 2.3.1.39). Catalysed by [acyl-carrier-protein] S-malonyltransferase: VC82_1972.
Acetyl-CoA <=> Malonyl-CoA. ATP + Acetyl-CoA + HCO3- <=> ADP + Orthophosphate + Malonyl-CoA (R00742, EC 6.4.1.2). Catalysed by acetyl-CoA carboxylase, biotin carboxylase subunit: VC82_1286; acetyl-CoA carboxylase carboxyl transferase subunit alpha: VC82_2363; acetyl-CoA carboxylase carboxyl transferase subunit beta: VC82_2122; acetyl-CoA carboxylase biotin carboxyl carrier protein: VC82_1287.
Acetaldehyde <=> Acetate. Acetaldehyde + NAD+ + H2O <=> Acetate + NADH + H+ (R00710, EC 1.2.1.3). Catalysed by aldehyde dehydrogenase (NAD+): VC82_1605.
Acetate <=> Acetyl-CoA. ATP + Acetate + CoA <=> AMP + Diphosphate + Acetyl-CoA (R00235, EC 6.2.1.1). Catalysed by acetyl-CoA synthetase: VC82_2557.
Propanoyl-CoA + Acetyl-CoA <=> 2-Methylacetoacetyl-CoA. Propanoyl-CoA + Acetyl-CoA <=> CoA + 2-Methylacetoacetyl-CoA (R00927, EC 2.3.1.16). Catalysed by acetyl-CoA acyltransferase: VC82_93.
cis-beta-D-Glucosyl-2-hydroxycinnamate <=> cis-2-Hydroxycinnamate. cis-beta-D-Glucosyl-2-hydroxycinnamate + H2O <=> cis-2-Hydroxycinnamate + D-Glucose (R04998, EC 3.2.1.21). Catalysed by beta-glucosidase: VC82_413.
Malonyl-CoA <=> Dodecanoyl-[acyl-carrier protein]. Malonyl-CoA + Acetyl-CoA <=> Dodecanoyl-[acyl-carrier protein] (R11671). Catalysed by 3-oxoacyl-[acyl-carrier protein] reductase: VC82_1589, VC82_2744, VC82_793; enoyl-[acyl-carrier protein] reductase I: VC82_3031; [acyl-carrier-protein] S-malonyltransferase: VC82_1972.
L-Aspartate <=> Oxaloacetate. L-Aspartate + 2-Oxoglutarate <=> Oxaloacetate + L-Glutamate (R00355, EC 2.6.1.1). Catalysed by aspartate aminotransferase: VC82_2130, VC82_2186.
Oxaloacetate <=> Phosphoenolpyruvate. ATP + Oxaloacetate <=> ADP + Phosphoenolpyruvate + CO2 (R00341, EC 4.1.1.49). Catalysed by phosphoenolpyruvate carboxykinase (ATP): VC82_1080.
Pyruvate <=> Phosphoenolpyruvate. ATP + Pyruvate + H2O <=> AMP + Phosphoenolpyruvate + Orthophosphate (R00199, EC 2.7.9.2). Catalysed by pyruvate, water dikinase: VC82_591.
Pyruvate <=> Phosphoenolpyruvate. ATP + Pyruvate <=> ADP + Phosphoenolpyruvate (R00200, EC 2.7.1.40). Catalysed by pyruvate kinase: VC82_1248.
Pyruvate <=> Acetyl-CoA. Pyruvate + CoA + NAD+ <=> Acetyl-CoA + CO2 + NADH + H+ (R00209, EC 1.2.1.104). Catalysed by pyruvate dehydrogenase E1 component subunit beta: VC82_2029; dihydrolipoyl dehydrogenase: VC82_2942, VC82_339; pyruvate dehydrogenase E2 component (dihydrolipoyllysine-residue acetyltransferase): VC82_824.
Oxaloacetate <=> Phosphoenolpyruvate. GTP + Oxaloacetate <=> GDP + Phosphoenolpyruvate + CO2 (R00431, EC 4.1.1.32). Catalysed by phosphoenolpyruvate carboxykinase (GTP): VC82_1857.
Oxaloacetate <=> Phosphoenolpyruvate. ITP + Oxaloacetate <=> IDP + Phosphoenolpyruvate + CO2 (R00726, EC 4.1.1.32). Catalysed by phosphoenolpyruvate carboxykinase (GTP): VC82_1857.
Sinapyl alcohol <=> Syringyl lignin (R03919, EC 1.11.1.21). Catalysed by catalase-peroxidase: VC82_1163.
L-Tyrosine <=> 3-(4-Hydroxyphenyl)pyruvate. L-Tyrosine + 2-Oxoglutarate <=> 3-(4-Hydroxyphenyl)pyruvate + L-Glutamate (R00734, EC 2.6.1.1, 2.6.1.9). Catalysed by aspartate aminotransferase: VC82_2130, VC82_2186; histidinol-phosphate aminotransferase: VC82_1906, VC82_2749.
Coniferyl alcohol <=> Guaiacyl lignin (R02596, EC 1.11.1.21). Catalysed by catalase-peroxidase: VC82_1163.
4-Coumaryl alcohol <=> p-Hydroxyphenyl lignin (R04007, EC 1.11.1.21). Catalysed by catalase-peroxidase: VC82_1163.
all-trans-Neurosporene <=> beta-Zeacarotene (R04801, EC 5.5.1.19). Catalysed by lycopene beta-cyclase: VC82_1583.
Dimethylallyl diphosphate <=> tRNA containing 6-isopentenyladenosine. Dimethylallyl diphosphate + tRNA adenine <=> Diphosphate + tRNA containing 6-isopentenyladenosine (R01122, EC 2.5.1.75). Catalysed by tRNA dimethylallyltransferase: VC82_3024.
2-Oxoglutarate <=> Succinyl-CoA. 2-Oxoglutarate + CoA + NAD+ <=> Succinyl-CoA + CO2 + NADH + H+ (R08549, EC 1.2.1.105). Catalysed by 2-oxoglutarate dehydrogenase E1 component: VC82_1876; dihydrolipoyl dehydrogenase: VC82_2942, VC82_339; 2-oxoglutarate dehydrogenase E2 component (dihydrolipoamide succinyltransferase): VC82_1877.
L-Glutamate <=> 2-Oxoglutarate. 2 L-Glutamate + NADP+ <=> L-Glutamine + 2-Oxoglutarate + NADPH + H+ (R00114, EC 1.4.1.13). Catalysed by glutamate synthase (NADPH) large chain: VC82_844; glutamate synthase (NADPH) small chain: VC82_845.
N-Acetyl-L-glutamate <=> N-Acetyl-L-glutamate 5-phosphate. ATP + N-Acetyl-L-glutamate <=> ADP + N-Acetyl-L-glutamate 5-phosphate (R02649, EC 2.7.2.8). Catalysed by acetylglutamate kinase: VC82_1018.
Links L-2,4-Diaminobutanoate and 1,3-Diaminopropane. L-2,4-Diaminobutanoate <=> 1,3-Diaminopropane + CO2 (R07650, EC 4.1.1.86). Catalysed by L-2,4-diaminobutyrate decarboxylase: VC82_95.
Uroporphyrinogen I <=> Coproporphyrinogen I. Uroporphyrinogen I <=> Coproporphyrinogen I + 4 CO2 (R04972, EC 4.1.1.37). Catalysed by uroporphyrinogen decarboxylase: VC82_1482.
Protoporphyrin <=> Magnesium protoporphyrin. ATP + Protoporphyrin + Magnesium cation + H2O <=> ADP + Orthophosphate + Magnesium protoporphyrin + 2 H+ (R03877, EC 6.6.1.1). Catalysed by magnesium chelatase subunit I: VC82_2757.
Heme <=> Heme O. Heme + H2O + trans,trans-Farnesyl diphosphate <=> Heme O + Diphosphate (R07411, EC 2.5.1.141). Catalysed by heme o synthase: VC82_1946.
Heme O <=> Heme A. Heme O + H2O + 2 Acceptor <=> Heme A + 2 Reduced acceptor (R07412, EC 1.17.99.9). Catalysed by heme a synthase: VC82_427.
3-Phospho-D-glycerate <=> 3-Phospho-D-glyceroyl phosphate. ATP + 3-Phospho-D-glycerate <=> ADP + 3-Phospho-D-glyceroyl phosphate (R01512, EC 2.7.2.3). Catalysed by phosphoglycerate kinase: VC82_1345.
3-Phospho-D-glycerate <=> 3-Phosphonooxypyruvate. 3-Phospho-D-glycerate + NAD+ <=> 3-Phosphonooxypyruvate + NADH + H+ (R01513, EC 1.1.1.95). Catalysed by D-3-phosphoglycerate dehydrogenase / 2-oxoglutarate reductase: VC82_1684, VC82_37.
L-Serine <=> Pyruvate. L-Serine <=> Pyruvate + Ammonia (R00220, EC 4.3.1.17, 4.3.1.19). Catalysed by L-serine dehydratase: VC82_2972; threonine dehydratase: VC82_522.
O-Phospho-L-serine <=> 3-Phosphonooxypyruvate. O-Phospho-L-serine + 2-Oxoglutarate <=> 3-Phosphonooxypyruvate + L-Glutamate (R04173, EC 2.6.1.52). Catalysed by phosphoserine aminotransferase: VC82_2716.
L-Cystathionine <=> L-Cysteine. L-Cystathionine + H2O <=> L-Cysteine + Ammonia + 2-Oxobutanoate (R01001, EC 4.4.1.1). Catalysed by cystathionine gamma-lyase: VC82_1195.
L-Cystathionine <=> L-Homocysteine. L-Cystathionine + H2O <=> L-Homocysteine + Ammonia + Pyruvate (R01286, EC 4.4.1.13). Catalysed by cysteine-S-conjugate beta-lyase: VC82_2601.
L-Homocysteine <=> L-Methionine. 5-Methyltetrahydrofolate + L-Homocysteine <=> Tetrahydrofolate + L-Methionine (R00946, EC 2.1.1.13). Catalysed by 5-methyltetrahydrofolate--homocysteine methyltransferase: VC82_2061.
2-(2'-Methylthio)ethylmalic acid <=> 3-(2'-Methylthio)ethylmalic acid (R08620, EC 4.2.1.170). Catalysed by 3-isopropylmalate/(R)-2-methylmalate dehydratase large subunit: VC82_2915.
2-Oxo-5-methylthiopentanoic acid <=> Homomethionine. 2-Oxo-5-methylthiopentanoic acid + L-Amino acid <=> Homomethionine + 2-Oxo acid (R08622, EC 2.6.1.-). Catalysed by branched-chain amino acid aminotransferase: VC82_2570, VC82_493.
D-Glycerate <=> 2-Phospho-D-glycerate. D-Glycerate + ATP <=> 2-Phospho-D-glycerate + ADP (R08572, EC 2.7.1.165). Catalysed by glycerate 2-kinase: VC82_19.
2-Phospho-D-glycerate <=> Phosphoenolpyruvate. 2-Phospho-D-glycerate <=> Phosphoenolpyruvate + H2O (R00658, EC 4.2.1.11). Catalysed by enolase 1/2/3: VC82_739.
2-Phospho-D-glycerate <=> 3-Phospho-D-glycerate (R01518, EC 5.4.2.12). Catalysed by 2,3-bisphosphoglycerate-independent phosphoglycerate mutase: VC82_2150.
Ammonia <=> L-Glutamine. L-Glutamine + H2O <=> L-Glutamate + Ammonia (R00256, EC 6.3.5.5). Catalysed by carbamoyl-phosphate synthase large subunit: VC82_67; carbamoyl-phosphate synthase small subunit: VC82_740.
L-Proline <=> (S)-1-Pyrroline-5-carboxylate. L-Proline + NAD+ <=> (S)-1-Pyrroline-5-carboxylate + NADH + H+ (R01248, EC 1.5.1.2). Catalysed by pyrroline-5-carboxylate reductase: VC82_1015.
L-Proline <=> (S)-1-Pyrroline-5-carboxylate. L-Proline + NADP+ <=> (S)-1-Pyrroline-5-carboxylate + NADPH + H+ (R01251, EC 1.5.1.2). Catalysed by pyrroline-5-carboxylate reductase: VC82_1015.
L-Proline <=> (S)-1-Pyrroline-5-carboxylate. L-Proline + Quinone <=> (S)-1-Pyrroline-5-carboxylate + Hydroquinone (R01253, EC 1.5.5.2). Catalysed by proline dehydrogenase: VC82_2730.
ATP + Glycerol <=> ADP + sn-Glycerol 3-phosphate (R00847, EC 2.7.1.30). Catalysed by glycerol kinase: VC82_1031.
Links D-Glyceraldehyde and D-Glycerate. D-Glyceraldehyde + NAD+ + H2O <=> D-Glycerate + NADH + H+ (R01752, EC 1.2.1.3). Catalysed by aldehyde dehydrogenase (NAD+): VC82_1605.
CDP-diacylglycerol <=> Phosphatidylserine. CDP-diacylglycerol + L-Serine <=> CMP + Phosphatidylserine (R01800, EC 2.7.8.8). Catalysed by CDP-diacylglycerol---serine O-phosphatidyltransferase: VC82_386.
Phosphatidylserine <=> Phosphatidylethanolamine. Phosphatidylserine <=> Phosphatidylethanolamine + CO2 (R02055, EC 4.1.1.65). Catalysed by phosphatidylserine decarboxylase: VC82_2199, VC82_2773.
Phosphatidate <=> CDP-diacylglycerol. CTP + Phosphatidate <=> Diphosphate + CDP-diacylglycerol (R01799, EC 2.7.7.41). Catalysed by phosphatidate cytidylyltransferase: VC82_2200.
Phosphatidate <=> 1-Acyl-sn-glycerol 3-phosphate. Phosphatidate + CoA <=> 1-Acyl-sn-glycerol 3-phosphate + Acyl-CoA (R02241, EC 2.3.1.51). Catalysed by 1-acyl-sn-glycerol-3-phosphate acyltransferase: VC82_1420, VC82_1523.
ADP <=> ATP. ATP + NDP <=> ADP + Nucleoside triphosphate (R00331, EC 2.7.4.6). Catalysed by nucleoside-diphosphate kinase: VC82_266.
L-Ornithine <=> L-Glutamate 5-semialdehyde. L-Ornithine + 2-Oxoglutarate <=> L-Glutamate 5-semialdehyde + L-Glutamate (R00667, EC 2.6.1.13). Catalysed by ornithine--oxo-acid transaminase: VC82_2407.
N-Acetyl-L-glutamate 5-semialdehyde <=> N-Acetyl-L-glutamate 5-phosphate. N-Acetyl-L-glutamate 5-semialdehyde + Orthophosphate + NADP+ <=> N-Acetyl-L-glutamate 5-phosphate + NADPH + H+ (R03443, EC 1.2.1.38). Catalysed by N-acetyl-gamma-glutamyl-phosphate reductase: VC82_1014.
sn-Glycerol 3-phosphate <=> Glycerone phosphate. sn-Glycerol 3-phosphate + NAD+ <=> Glycerone phosphate + NADH + H+ (R00842, EC 1.1.1.94). Catalysed by glycerol-3-phosphate dehydrogenase (NAD(P)+): VC82_1211.
sn-Glycerol 3-phosphate <=> Glycerone phosphate. sn-Glycerol 3-phosphate + NADP+ <=> Glycerone phosphate + NADPH + H+ (R00844, EC 1.1.1.94). Catalysed by glycerol-3-phosphate dehydrogenase (NAD(P)+): VC82_1211.
sn-Glycerol 3-phosphate <=> Glycerone phosphate. sn-Glycerol 3-phosphate + FAD <=> Glycerone phosphate + FADH2 (R00848, EC 1.1.5.3). Catalysed by glycerol-3-phosphate dehydrogenase: VC82_1212.
D-Ribulose 5-phosphate <=> D-Xylulose 5-phosphate (R01529, EC 5.1.3.1). Catalysed by ribulose-phosphate 3-epimerase: VC82_2116.
2-Polyprenyl-6-methoxy-1,4-benzoquinone <=> 2-Polyprenyl-3-methyl-6-methoxy-1,4-benzoquinone. 2-Polyprenyl-6-methoxy-1,4-benzoquinone + S-Adenosyl-L-methionine <=> 2-Polyprenyl-3-methyl-6-methoxy-1,4-benzoquinone + S-Adenosyl-L-homocysteine (R08774). Catalysed by demethylmenaquinone methyltransferase / 2-methoxy-6-polyprenyl-1,4-benzoquinol methylase: VC82_2127.
D-Fructose 6-phosphate <=> D-Fructose 1,6-bisphosphate. ATP + D-Fructose 6-phosphate <=> ADP + D-Fructose 1,6-bisphosphate (R00756, EC 2.7.1.11). Catalysed by 6-phosphofructokinase 1: VC82_1858, VC82_2471; 6-phosphofructokinase 2: VC82_584.
D-Fructose 1,6-bisphosphate <=> Glycerone phosphate + D-Glyceraldehyde 3-phosphate (R01068, EC 4.1.2.13). Catalysed by fructose-bisphosphate aldolase, class II: VC82_2123.
D-Glyceraldehyde 3-phosphate <=> Glycerone phosphate (R01015, EC 5.3.1.1). Catalysed by triosephosphate isomerase (TIM): VC82_640.
D-Glyceraldehyde 3-phosphate <=> 3-Phospho-D-glyceroyl phosphate. D-Glyceraldehyde 3-phosphate + Orthophosphate + NAD+ <=> 3-Phospho-D-glyceroyl phosphate + NADH + H+ (R01061, EC 1.2.1.12). Catalysed by glyceraldehyde 3-phosphate dehydrogenase (phosphorylating): VC82_10, VC82_2179.
D-Glyceraldehyde 3-phosphate + D-Fructose 6-phosphate <=> D-Erythrose 4-phosphate + D-Xylulose 5-phosphate. D-Fructose 6-phosphate + D-Glyceraldehyde 3-phosphate <=> D-Erythrose 4-phosphate + D-Xylulose 5-phosphate (R01067, EC 2.2.1.1). Catalysed by transketolase: VC82_2358.
D-Glyceraldehyde 3-phosphate + Sedoheptulose 7-phosphate <=> D-Xylulose 5-phosphate + D-Ribose 5-phosphate. Sedoheptulose 7-phosphate + D-Glyceraldehyde 3-phosphate <=> D-Ribose 5-phosphate + D-Xylulose 5-phosphate (R01641, EC 2.2.1.1). Catalysed by transketolase: VC82_2358.
D-Ribose 5-phosphate <=> 5-Phospho-alpha-D-ribose 1-diphosphate. ATP + D-Ribose 5-phosphate <=> AMP + 5-Phospho-alpha-D-ribose 1-diphosphate (R01049, EC 2.7.6.1). Catalysed by ribose-phosphate pyrophosphokinase: VC82_1698.
D-Ribose 5-phosphate <=> D-Ribulose 5-phosphate (R01056, EC 5.3.1.6). Catalysed by ribose 5-phosphate isomerase B: VC82_1322.
D-Glyceraldehyde 3-phosphate + Sedoheptulose 7-phosphate <=> D-Erythrose 4-phosphate + D-Fructose 6-phosphate. Sedoheptulose 7-phosphate + D-Glyceraldehyde 3-phosphate <=> D-Erythrose 4-phosphate + D-Fructose 6-phosphate (R08575, EC 2.2.1.2). Catalysed by transaldolase: VC82_2991.
D-Fructose 6-phosphate <=> D-Fructose 1,6-bisphosphate. D-Fructose 1,6-bisphosphate + H2O <=> D-Fructose 6-phosphate + Orthophosphate (R00762, EC 3.1.3.11). Catalysed by fructose-1,6-bisphosphatase I: VC82_1670.
2-Oxoadipate <=> Glutaryl-CoA. 2-Oxoadipate + CoA + NAD+ <=> Glutaryl-CoA + CO2 + NADH + H+ (R01933, EC 1.2.1.-). Catalysed by dihydrolipoyl dehydrogenase: VC82_2942, VC82_339; 2-oxoglutarate dehydrogenase E2 component (dihydrolipoamide succinyltransferase): VC82_1877.
Glutaryl-CoA <=> Crotonoyl-CoA. Glutaryl-CoA + Electron-transferring flavoprotein <=> Crotonoyl-CoA + Reduced electron-transferring flavoprotein + CO2 (R02488, EC 1.3.8.6). Catalysed by glutaryl-CoA dehydrogenase: VC82_1706.
Indole <=> L-Tryptophan. L-Serine + Indole <=> L-Tryptophan + H2O (R00674, EC 4.2.1.20). Catalysed by tryptophan synthase alpha chain: VC82_2225; tryptophan synthase beta chain: VC82_2226.
L-Arginine <=> Agmatine. L-Arginine <=> Agmatine + CO2 (R00566, EC 4.1.1.19). Catalysed by arginine decarboxylase: VC82_1628.
Agmatine <=> Putrescine. Agmatine + H2O <=> Putrescine + Urea (R01157, EC 3.5.3.11). Catalysed by agmatinase: VC82_1629.
N1-(3-Aminopropyl)agmatine <=> Spermidine. N1-(3-Aminopropyl)agmatine + H2O <=> Spermidine + Urea (R10347, EC 3.5.3.24). Catalysed by N1-aminopropylagmatine ureohydrolase: VC82_1629.
Propanoyl-CoA <=> (S)-Methylmalonyl-CoA. ATP + Propanoyl-CoA + HCO3- <=> ADP + Orthophosphate + (S)-Methylmalonyl-CoA (R01859, EC 6.4.1.3). Catalysed by propionyl-CoA carboxylase beta subunit: VC82_242.
Prephenate <=> 3-(4-Hydroxyphenyl)pyruvate. Prephenate + NAD+ <=> 3-(4-Hydroxyphenyl)pyruvate + CO2 + NADH + H+ (R01728, EC 1.3.1.12). Catalysed by prephenate dehydrogenase: VC82_2071.
Isocitrate <=> Oxalosuccinate. Isocitrate + NADP+ <=> Oxalosuccinate + NADPH + H+ (R01899, EC 1.1.1.42). Catalysed by isocitrate dehydrogenase: VC82_15, VC82_2392.
Oxalosuccinate <=> 2-Oxoglutarate. Oxalosuccinate <=> 2-Oxoglutarate + CO2 (R00268, EC 1.1.1.42). Catalysed by isocitrate dehydrogenase: VC82_15, VC82_2392.
(S)-Malate <=> Fumarate. (S)-Malate <=> Fumarate + H2O (R01082, EC 4.2.1.2). Catalysed by fumarate hydratase, class II: VC82_2639.
D-Glucose 1-phosphate <=> alpha-D-Glucose 6-phosphate (R00959, EC 5.4.2.2). Catalysed by phosphoglucomutase: VC82_80.
alpha-D-Glucose 6-phosphate <=> beta-D-Glucose 6-phosphate (R02739, EC 5.3.1.9). Catalysed by glucose-6-phosphate isomerase: VC82_1178.
beta-D-Glucose 6-phosphate <=> D-Glucono-1,5-lactone 6-phosphate. beta-D-Glucose 6-phosphate + NADP+ <=> D-Glucono-1,5-lactone 6-phosphate + NADPH + H+ (R02736, EC 1.1.1.363, 1.1.1.49). Catalysed by glucose-6-phosphate 1-dehydrogenase: VC82_63.
D-Glucono-1,5-lactone 6-phosphate <=> 6-Phospho-D-gluconate. D-Glucono-1,5-lactone 6-phosphate + H2O <=> 6-Phospho-D-gluconate (R02035, EC 3.1.1.31). Catalysed by 6-phosphogluconolactonase: VC82_62; 6-phosphogluconolactonase: VC82_1492.
6-Phospho-D-gluconate <=> D-Ribulose 5-phosphate. 6-Phospho-D-gluconate + NADP+ <=> D-Ribulose 5-phosphate + CO2 + NADPH + H+ (R01528, EC 1.1.1.44). Catalysed by 6-phosphogluconate dehydrogenase: VC82_64.
6-Phospho-D-gluconate <=> D-Ribulose 5-phosphate. 6-Phospho-D-gluconate + NAD+ <=> D-Ribulose 5-phosphate + CO2 + NADH + H+ (R10221, EC 1.1.1.343). Catalysed by 6-phosphogluconate dehydrogenase: VC82_64.
beta-D-Glucose 6-phosphate <=> D-Glucono-1,5-lactone 6-phosphate. beta-D-Glucose 6-phosphate + NAD+ <=> D-Glucono-1,5-lactone 6-phosphate + NADH + H+ (R10907, EC 1.1.1.363). Catalysed by glucose-6-phosphate 1-dehydrogenase: VC82_63.
alpha-D-Glucose 6-phosphate <=> beta-D-Fructose 6-phosphate (R02740, EC 5.3.1.9). Catalysed by glucose-6-phosphate isomerase: VC82_1178.
alpha-D-Glucose 6-phosphate <=> D-Fructose 6-phosphate (R13199, EC 5.3.1.9). Catalysed by glucose-6-phosphate isomerase: VC82_1178.
D-Glucose 1-phosphate <=> D-Glucose 6-phosphate (R08639, EC 5.4.2.2). Catalysed by phosphoglucomutase: VC82_80.
D-Glucose 6-phosphate <=> D-Glucose. ATP + D-Glucose <=> ADP + D-Glucose 6-phosphate (R00299, EC 2.7.1.2). Catalysed by glucokinase: VC82_1732, VC82_1983.
D-Gluconic acid <=> 6-Phospho-D-gluconate. ATP + D-Gluconic acid <=> ADP + 6-Phospho-D-gluconate (R01737, EC 2.7.1.12). Catalysed by gluconokinase: VC82_3025.
D-Glucose <=> D-Glucono-1,5-lactone. D-Glucose + Ubiquinone <=> D-Glucono-1,5-lactone + Ubiquinol (R06620, EC 1.1.5.2). Catalysed by quinoprotein glucose dehydrogenase: VC82_1157.
D-Glucose 6-phosphate <=> D-Fructose 6-phosphate (R00771, EC 5.3.1.9). Catalysed by glucose-6-phosphate isomerase: VC82_1178.
Starch <=> Maltose + Dextrin. Starch <=> Dextrin + Maltose (R02112, EC 3.2.1.1). Catalysed by alpha-amylase: VC82_42; maltose alpha-D-glucosyltransferase / alpha-amylase: VC82_333.
Maltodextrin <=> Maltose. Maltodextrin + H2O <=> Maltose (R11262, EC 3.2.1.1). Catalysed by alpha-amylase: VC82_42; maltose alpha-D-glucosyltransferase / alpha-amylase: VC82_333.
alpha,alpha-Trehalose <=> D-Glucose. alpha,alpha-Trehalose + H2O <=> 2 D-Glucose (R00010, EC 3.2.1.28). Catalysed by alpha,alpha-trehalase: VC82_2822; alpha,alpha-trehalase: VC82_96.
Succinate <=> Succinyl-CoA. ATP + Succinate + CoA <=> ADP + Orthophosphate + Succinyl-CoA (R00405, EC 6.2.1.5). Catalysed by succinyl-CoA synthetase alpha subunit: VC82_2743; succinyl-CoA synthetase beta subunit: VC82_441.
Succinate <=> Fumarate. Quinone + Succinate <=> Hydroquinone + Fumarate (R02164, EC 1.3.5.1). Catalysed by succinate dehydrogenase flavoprotein subunit: VC82_1438; succinate dehydrogenase iron-sulfur subunit: VC82_1437; succinate dehydrogenase cytochrome b subunit: VC82_1439.
L-Threonine <=> Glycine. L-Threonine <=> Glycine + Acetaldehyde (R00751, EC 4.1.2.48). Catalysed by threonine aldolase: VC82_2645.
L-Threonine <=> 2-Oxobutanoate. L-Threonine <=> 2-Oxobutanoate + Ammonia (R00996, EC 4.3.1.19). Catalysed by threonine dehydratase: VC82_522.
Links Echinenone and 3'-Hydroxyechinenone. Echinenone + 2 Reduced ferredoxin + H+ + Oxygen <=> 3'-Hydroxyechinenone + 2 Oxidized ferredoxin + H2O (R07561, EC 1.14.15.24). Catalysed by beta-carotene 3-hydroxylase: VC82_2329.
Links 3'-Hydroxyechinenone and Adonixanthin. 3'-Hydroxyechinenone + 2 Reduced ferredoxin + H+ + Oxygen <=> Adonixanthin + 2 Oxidized ferredoxin + H2O (R07569, EC 1.14.15.24). Catalysed by beta-carotene 3-hydroxylase: VC82_2329.
Echinenone <=> 3-Hydroxyechinenone. Echinenone + 2 Reduced ferredoxin + H+ + Oxygen <=> 3-Hydroxyechinenone + 2 Oxidized ferredoxin + H2O (R07562, EC 1.14.15.24). Catalysed by beta-carotene 3-hydroxylase: VC82_2329.
3-Hydroxyechinenone <=> Adonixanthin. 3-Hydroxyechinenone + 2 Reduced ferredoxin + H+ + Oxygen <=> Adonixanthin + 2 Oxidized ferredoxin + H2O (R07570, EC 1.14.15.24). Catalysed by beta-carotene 3-hydroxylase: VC82_2329.
Penicillin <=> 6-Aminopenicillanate. Penicillin + H2O <=> Carboxylate + 6-Aminopenicillanate (R02170, EC 3.5.1.11). Catalysed by penicillin G amidase: VC82_2935.
Fe-coproporphyrin III <=> Coproporphyrin III. Fe-coproporphyrin III + 2 H+ <=> Coproporphyrin III + Fe2+ (R11329, EC 4.99.1.9). Catalysed by protoporphyrin/coproporphyrin ferrochelatase: VC82_1490.
Aminofructose 6-phosphate <=> Iminoerythrose 4-phosphate. Aminofructose 6-phosphate + D-Ribose 5-phosphate <=> Iminoerythrose 4-phosphate + Sedoheptulose 7-phosphate (R06590, EC 2.2.1.1). Catalysed by transketolase: VC82_2358.
AMP <=> ADP. ATP + AMP <=> 2 ADP (R00127, EC 2.7.4.3). Catalysed by adenylate kinase: VC82_801.
IMP <=> 1-(5'-Phosphoribosyl)-5-formamido-4-imidazolecarboxamide. IMP + H2O <=> 1-(5'-Phosphoribosyl)-5-formamido-4-imidazolecarboxamide (R01127, EC 3.5.4.10). Catalysed by phosphoribosylaminoimidazolecarboxamide formyltransferase / IMP cyclohydrolase: VC82_969.
IMP <=> Xanthosine 5'-phosphate. IMP + NAD+ + H2O <=> Xanthosine 5'-phosphate + NADH + H+ (R01130, EC 1.1.1.205). Catalysed by IMP dehydrogenase: VC82_447.
Xanthosine 5'-phosphate <=> Xanthosine. Xanthosine 5'-phosphate + H2O <=> Xanthosine + Orthophosphate (R02719, EC 3.1.3.5). Catalysed by 5'/3'-nucleotidase: VC82_977.
Xanthosine <=> Xanthine. Xanthosine + Orthophosphate <=> Xanthine + alpha-D-Ribose 1-phosphate (R02297, EC 2.4.2.1). Catalysed by purine-nucleoside phosphorylase: VC82_999; purine-nucleoside phosphorylase: VC82_2891, VC82_571.
L-Asparagine <=> L-Aspartate. L-Asparagine + H2O <=> L-Aspartate + Ammonia (R00485, EC 3.5.1.1). Catalysed by L-asparaginase: VC82_1880.
Sulfate <=> Adenylyl sulfate. ATP + Sulfate <=> Diphosphate + Adenylyl sulfate (R00529, EC 2.7.7.4). Catalysed by sulfate adenylyltransferase subunit 1: VC82_2055; sulfate adenylyltransferase subunit 2: VC82_2054.
L-Asparagine <=> L-Aspartate. ATP + L-Aspartate + L-Glutamine + H2O <=> AMP + Diphosphate + L-Asparagine + L-Glutamate (R00578, EC 6.3.5.4). Catalysed by asparagine synthase (glutamine-hydrolysing): VC82_673.
N-Acetylornithine <=> L-Ornithine. N-Acetylornithine + H2O <=> Acetate + L-Ornithine (R00669, EC 3.5.1.16). Catalysed by acetylornithine deacetylase: VC82_1019.
Ethanol <=> Acetaldehyde. Ethanol + NADP+ <=> Acetaldehyde + NADPH + H+ (R00746, EC 1.1.1.2). Catalysed by alcohol/geraniol dehydrogenase (NADP+): VC82_719.
5-Phosphoribosylamine <=> 5-Phospho-alpha-D-ribose 1-diphosphate. 5-Phosphoribosylamine + Diphosphate + L-Glutamate <=> L-Glutamine + 5-Phospho-alpha-D-ribose 1-diphosphate + H2O (R01072, EC 2.4.2.14). Catalysed by amidophosphoribosyltransferase: VC82_1256.
L-Leucine <=> 4-Methyl-2-oxopentanoate. L-Leucine + 2-Oxoglutarate <=> 4-Methyl-2-oxopentanoate + L-Glutamate (R01090, EC 2.6.1.42). Catalysed by branched-chain amino acid aminotransferase: VC82_2570, VC82_493.
alpha-D-Glucose <=> beta-D-Glucose (R01602, EC 5.1.3.3). Catalysed by aldose 1-epimerase: VC82_404.
beta-D-Glucose <=> beta-D-Glucose 6-phosphate. ATP + beta-D-Glucose <=> ADP + beta-D-Glucose 6-phosphate (R01600, EC 2.7.1.2). Catalysed by glucokinase: VC82_1732, VC82_1983.
beta-D-Glucose <=> beta-D-Glucose 6-phosphate. Polyphosphate + beta-D-Glucose <=> Polyphosphate + beta-D-Glucose 6-phosphate (R02187, EC 2.7.1.63). Catalysed by polyphosphate glucokinase: VC82_685.
alpha-D-Glucose <=> alpha-D-Glucose 6-phosphate. ATP + alpha-D-Glucose <=> ADP + alpha-D-Glucose 6-phosphate (R01786, EC 2.7.1.2). Catalysed by glucokinase: VC82_1732, VC82_1983.
alpha-D-Glucose <=> alpha-D-Glucose 6-phosphate. Polyphosphate + alpha-D-Glucose <=> Polyphosphate + alpha-D-Glucose 6-phosphate (R02189, EC 2.7.1.63). Catalysed by polyphosphate glucokinase: VC82_685.
N-Acetylornithine <=> N-Acetyl-L-glutamate 5-semialdehyde. N-Acetylornithine + 2-Oxoglutarate <=> N-Acetyl-L-glutamate 5-semialdehyde + L-Glutamate (R02283, EC 2.6.1.11). Catalysed by acetylornithine/N-succinyldiaminopimelate aminotransferase: VC82_1016, VC82_282.
Prunasin <=> Mandelonitrile. Prunasin + H2O <=> Mandelonitrile + D-Glucose (R02558, EC 3.2.1.21). Catalysed by beta-glucosidase: VC82_413.
Prunasin <=> Amygdalin. Prunasin + D-Glucose <=> Amygdalin + H2O (R02985, EC 3.2.1.21). Catalysed by beta-glucosidase: VC82_413.
(S)-3-Hydroxybutanoyl-CoA <=> Crotonoyl-CoA. (S)-3-Hydroxybutanoyl-CoA <=> Crotonoyl-CoA + H2O (R03026, EC 4.2.1.150). Catalysed by short-chain-enoyl-CoA hydratase: VC82_1515.
5-Phosphoribosylamine <=> 5'-Phosphoribosylglycinamide. ATP + 5-Phosphoribosylamine + Glycine <=> ADP + Orthophosphate + 5'-Phosphoribosylglycinamide (R04144, EC 6.3.4.13). Catalysed by phosphoribosylamine---glycine ligase: VC82_1366.
5'-Phosphoribosylglycinamide <=> 5'-Phosphoribosyl-N-formylglycinamide. 10-Formyltetrahydrofolate + 5'-Phosphoribosylglycinamide <=> Tetrahydrofolate + 5'-Phosphoribosyl-N-formylglycinamide (R04325, EC 2.1.2.2). Catalysed by phosphoribosylglycinamide formyltransferase 1: VC82_1253.
5'-Phosphoribosyl-N-formylglycinamide <=> 2-(Formamido)-N1-(5'-phosphoribosyl)acetamidine. ATP + 5'-Phosphoribosyl-N-formylglycinamide + L-Glutamine + H2O <=> ADP + Orthophosphate + 2-(Formamido)-N1-(5'-phosphoribosyl)acetamidine + L-Glutamate (R04463, EC 6.3.5.3). Catalysed by phosphoribosylformylglycinamidine synthase: VC82_88.
2-(Formamido)-N1-(5'-phosphoribosyl)acetamidine <=> Aminoimidazole ribotide. ATP + 2-(Formamido)-N1-(5'-phosphoribosyl)acetamidine <=> ADP + Orthophosphate + Aminoimidazole ribotide (R04208, EC 6.3.3.1). Catalysed by phosphoribosylformylglycinamidine cyclo-ligase: VC82_517.
Aminoimidazole ribotide <=> 5-Carboxyamino-1-(5-phospho-D-ribosyl)imidazole. ATP + Aminoimidazole ribotide + HCO3- <=> ADP + Orthophosphate + 5-Carboxyamino-1-(5-phospho-D-ribosyl)imidazole (R07404, EC 6.3.4.18). Catalysed by 5-(carboxyamino)imidazole ribonucleotide synthase: VC82_802.
1-(5-Phospho-D-ribosyl)-5-amino-4-imidazolecarboxylate <=> 1-(5'-Phosphoribosyl)-5-amino-4-(N-succinocarboxamide)-imidazole. ATP + 1-(5-Phospho-D-ribosyl)-5-amino-4-imidazolecarboxylate + L-Aspartate <=> ADP + Orthophosphate + 1-(5'-Phosphoribosyl)-5-amino-4-(N-succinocarboxamide)-imidazole (R04591, EC 6.3.2.6). Catalysed by phosphoribosylaminoimidazole-succinocarboxamide synthase: VC82_2552.
1-(5'-Phosphoribosyl)-5-amino-4-(N-succinocarboxamide)-imidazole <=> 1-(5'-Phosphoribosyl)-5-amino-4-imidazolecarboxamide. 1-(5'-Phosphoribosyl)-5-amino-4-(N-succinocarboxamide)-imidazole <=> Fumarate + 1-(5'-Phosphoribosyl)-5-amino-4-imidazolecarboxamide (R04559, EC 4.3.2.2). Catalysed by adenylosuccinate lyase: VC82_50.
1-(5'-Phosphoribosyl)-5-amino-4-imidazolecarboxamide <=> 1-(5'-Phosphoribosyl)-5-formamido-4-imidazolecarboxamide. 10-Formyltetrahydrofolate + 1-(5'-Phosphoribosyl)-5-amino-4-imidazolecarboxamide <=> Tetrahydrofolate + 1-(5'-Phosphoribosyl)-5-formamido-4-imidazolecarboxamide (R04560, EC 2.1.2.3). Catalysed by phosphoribosylaminoimidazolecarboxamide formyltransferase / IMP cyclohydrolase: VC82_969.
2-Octaprenyl-6-methoxy-1,4-benzoquinone <=> 2-Octaprenyl-3-methyl-6-methoxy-1,4-benzoquinone. 2-Octaprenyl-6-methoxy-1,4-benzoquinone + S-Adenosyl-L-methionine <=> 2-Octaprenyl-3-methyl-6-methoxy-1,4-benzoquinone + S-Adenosyl-L-homocysteine (R04990). Catalysed by demethylmenaquinone methyltransferase / 2-methoxy-6-polyprenyl-1,4-benzoquinol methylase: VC82_2127.
D-Fructose <=> D-Fructose 6-phosphate. ATP + D-Fructose <=> ADP + D-Fructose 6-phosphate (R00760, EC 2.7.1.4). Catalysed by fructokinase: VC82_1225.
Sucrose <=> D-Fructose. Sucrose + H2O <=> D-Fructose + D-Glucose (R00801, EC 3.2.1.20). Catalysed by alpha-glucosidase: VC82_331.
UDP-glucose <=> alpha,alpha'-Trehalose 6-phosphate. UDP-glucose + alpha-D-Glucose 6-phosphate <=> UDP + alpha,alpha'-Trehalose 6-phosphate (R02737, EC 2.4.1.15). Catalysed by trehalose 6-phosphate synthase/phosphatase: VC82_97.
alpha,alpha'-Trehalose 6-phosphate <=> alpha,alpha-Trehalose. alpha,alpha'-Trehalose 6-phosphate + H2O <=> alpha,alpha-Trehalose + Orthophosphate (R02778, EC 3.1.3.12). Catalysed by trehalose 6-phosphate synthase/phosphatase: VC82_97.
(S)-3-Methyl-2-oxopentanoic acid + Enzyme N6-(lipoyl)lysine <=> [Dihydrolipoyllysine-residue (2-methylpropanoyl)transferase] S-(2-methylbutanoyl)dihydrolipoyllysine + CO2 (R04225, EC 1.2.4.4). Catalysed by 2-oxoisovalerate dehydrogenase E1 component: VC82_2847.
Prephytoene diphosphate <=> all-trans-Phytoene + Diphosphate (R07270, EC 2.5.1.32). Catalysed by 15-cis-phytoene synthase: VC82_2330.
Enzyme N6-(dihydrolipoyl)lysine + NAD+ <=> Enzyme N6-(lipoyl)lysine + NADH + H+ (R07618, EC 1.8.1.4). Catalysed by dihydrolipoyl dehydrogenase: VC82_2942, VC82_339.

## Other genes on the map
VC82_1044: ASPIC/UnbV domain protein [K21162]
VC82_2565: Lipoprotein [K21162]
VC82_940: hypothetical protein [K21162]

## Modules complete in this genome
Lysine biosynthesis, DAP aminotransferase pathway, aspartate => lysine (M00527)
Valine/isoleucine biosynthesis, pyruvate => valine / 2-oxobutanoate => isoleucine (M00019)
Tryptophan biosynthesis, chorismate => tryptophan (M00023)
C10-C20 isoprenoid biosynthesis, bacteria (M00364)
Histidine biosynthesis, PRPP => histidine (M00026)
Threonine biosynthesis, aspartate => homoserine => threonine (M00018)
Heme biosynthesis, plants and bacteria, glutamate => heme (M00121)
Lycopene biosynthesis, geranylgeranyl-PP => lycopene (M00097)
Leucine biosynthesis, 2-oxoisovalerate => 2-oxoisocaproate (M00432)
dTDP-L-Rha biosynthesis, Glc-1P => dTDP-L-Rha (M00793)
Zeaxanthin biosynthesis, lycopene => beta-carotene => zeaxanthin (M01045)
